A KEGG organism pathway
Organism: Mycobacterium tuberculosis Haarlem (Prokaryotes > Bacteria > Actinomycetota > Mycobacterium)
Projected from a reference pathway through KEGG orthologs, so not all of it need apply to this organism.

Reaction sequence 1:
Step 1: Propanoyl-CoA => (S)-Methylmalonyl-CoA. ATP + Propanoyl-CoA + HCO3- <=> ADP + Orthophosphate + (S)-Methylmalonyl-CoA (R01859, EC 6.4.1.3). Catalysed by acetyl-CoA/propionyl-CoA/long-chain acyl-CoA carboxylase, biotin carboxylase, biotin carboxyl carrier protein: TBHG_03221; acetyl-CoA/propionyl-CoA carboxylase carboxyl transferase subunit: TBHG_02199; propionyl-CoA/long-chain acyl-CoA carboxylase carboxyl transferase subunit: TBHG_03216; acyl-CoA carboxylase epsilon subunit: TBHG_03217.
Step 2: (S)-Methylmalonyl-CoA <=> (R)-Methylmalonyl-CoA. (R)-Methylmalonyl-CoA <=> (S)-Methylmalonyl-CoA (R02765, EC 5.1.99.1). Catalysed by methylmalonyl-CoA/ethylmalonyl-CoA epimerase: TBHG_01309.
Step 3: (R)-Methylmalonyl-CoA <=> Succinyl-CoA (R00833, EC 5.4.99.2). Catalysed by methylmalonyl-CoA mutase: TBHG_01471, TBHG_01472.

Further reactions:
- Propenoyl-CoA <=> 3-Hydroxypropionyl-CoA. 3-Hydroxypropionyl-CoA <=> Propenoyl-CoA + H2O (R03045, EC 4.2.1.17). Catalysed by enoyl-CoA hydratase: TBHG_01054, TBHG_02423, TBHG_01450, TBHG_02968; 3-hydroxyacyl-CoA dehydrogenase / enoyl-CoA hydratase / 3-hydroxybutyryl-CoA epimerase: TBHG_00848.
- 3-Oxopropanoate => Acetyl-CoA. 3-Oxopropanoate + CoA + NAD+ <=> Acetyl-CoA + CO2 + NADH + H+ (R00705, EC 1.2.1.18, 1.2.1.27). Catalysed by malonate-semialdehyde dehydrogenase (acetylating) / methylmalonate-semialdehyde dehydrogenase: TBHG_00744.
- 3-Oxopropanoate => Acetyl-CoA. 3-Oxopropanoate + CoA + NADP+ <=> Acetyl-CoA + CO2 + NADPH + H+ (R00706, EC 1.2.1.18). Catalysed by malonate-semialdehyde dehydrogenase (acetylating) / methylmalonate-semialdehyde dehydrogenase: TBHG_00744.
- Oxaloacetate + Propanoyl-CoA <=> 2-Methylcitrate. 2-Methylcitrate + CoA <=> Propanoyl-CoA + Oxaloacetate + H2O (R00931, EC 2.3.3.5). Catalysed by 2-methylcitrate synthase: TBHG_01114.
- 2-Methylcitrate => (Z)-But-2-ene-1,2,3-tricarboxylate. 2-Methylcitrate <=> (Z)-But-2-ene-1,2,3-tricarboxylate + H2O (R04424, EC 4.2.1.79). Catalysed by 2-methylcitrate dehydratase: TBHG_01113.
- (Z)-But-2-ene-1,2,3-tricarboxylate <=> (2S,3R)-3-Hydroxybutane-1,2,3-tricarboxylate. (2S,3R)-3-Hydroxybutane-1,2,3-tricarboxylate <=> (Z)-But-2-ene-1,2,3-tricarboxylate + H2O (R04425, EC 4.2.1.99). Catalysed by aconitate hydratase A / 2-methylisocitrate dehydratase: TBHG_01454.
- (2S,3R)-3-Hydroxybutane-1,2,3-tricarboxylate <=> Succinate. (2S,3R)-3-Hydroxybutane-1,2,3-tricarboxylate <=> Pyruvate + Succinate (R00409, EC 4.1.3.30). Catalysed by isocitrate/methylisocitrate lyase: TBHG_00464, TBHG_01872.
- Propanoyl-CoA <=> Propionyladenylate. Propionyladenylate + CoA <=> AMP + Propanoyl-CoA (R00926, EC 6.2.1.1). Catalysed by acetyl-CoA synthetase: TBHG_03602.
- Propionyladenylate <=> Propanoate. ATP + Propanoate <=> Diphosphate + Propionyladenylate (R01354, EC 6.2.1.1). Catalysed by acetyl-CoA synthetase: TBHG_03602.
- Propanoyl phosphate <=> Propanoyl-CoA. Propanoyl-CoA + Orthophosphate <=> Propanoyl phosphate + CoA (R00921, EC 2.3.1.8). Catalysed by phosphate acetyltransferase: TBHG_00404.
- Thiamin diphosphate + 2-Oxobutanoate => 2-(alpha-Hydroxypropyl)thiamine diphosphate. 2-Oxobutanoate + Thiamin diphosphate <=> 2-(alpha-Hydroxypropyl)thiamine diphosphate + CO2 (R10996, EC 1.2.4.4). Catalysed by 2-oxoisovalerate dehydrogenase E1 component subunit alpha: TBHG_02434; 2-oxoisovalerate dehydrogenase E1 component subunit beta: TBHG_02433.
- 2-(alpha-Hydroxypropyl)thiamine diphosphate + Enzyme N6-(lipoyl)lysine <=> Enzyme N6-(S-propyldihydrolipoyl)lysine + Thiamin diphosphate (R10997, EC 1.2.4.4). Catalysed by 2-oxoisovalerate dehydrogenase E1 component subunit alpha: TBHG_02434; 2-oxoisovalerate dehydrogenase E1 component subunit beta: TBHG_02433.
- Enzyme N6-(S-propyldihydrolipoyl)lysine => Enzyme N6-(dihydrolipoyl)lysine + Propanoyl-CoA. Propanoyl-CoA + Enzyme N6-(dihydrolipoyl)lysine <=> CoA + Enzyme N6-(S-propyldihydrolipoyl)lysine (R10998, EC 2.3.1.168). Catalysed by 2-oxoisovalerate dehydrogenase E2 component (dihydrolipoyl transacylase): TBHG_02432.
- Enzyme N6-(dihydrolipoyl)lysine => Enzyme N6-(lipoyl)lysine. Enzyme N6-(dihydrolipoyl)lysine + NAD+ <=> Enzyme N6-(lipoyl)lysine + NADH + H+ (R07618, EC 1.8.1.4). Catalysed by dihydrolipoyl dehydrogenase: TBHG_00459.
- Propanoate <=> Propanoyl phosphate. ATP + Propanoate <=> ADP + Propanoyl phosphate (R01353, EC 2.7.2.1). Catalysed by acetate kinase: TBHG_00405.
- beta-Alanine <=> 3-Oxopropanoate. beta-Alanine + 2-Oxoglutarate <=> 3-Oxopropanoate + L-Glutamate (R00908, EC 2.6.1.19). Catalysed by 4-aminobutyrate aminotransferase / (S)-3-amino-2-methylpropionate transaminase / 5-aminovalerate transaminase: TBHG_02525.
- Acetyl-CoA => Malonyl-CoA. ATP + Acetyl-CoA + HCO3- <=> ADP + Orthophosphate + Malonyl-CoA (R00742, EC 6.4.1.2). Catalysed by acetyl-CoA carboxylase biotin carboxyl carrier protein: TBHG_03155; acetyl-CoA/propionyl-CoA/long-chain acyl-CoA carboxylase, biotin carboxylase, biotin carboxyl carrier protein: TBHG_03221; acetyl-CoA/propionyl-CoA carboxylase carboxyl transferase subunit: TBHG_02199.
- (S)-Methylmalonate semialdehyde => Propanoyl-CoA. (S)-Methylmalonate semialdehyde + CoA + NAD+ <=> Propanoyl-CoA + CO2 + NADH + H+ (R00935, EC 1.2.1.27). Catalysed by malonate-semialdehyde dehydrogenase (acetylating) / methylmalonate-semialdehyde dehydrogenase: TBHG_00744.
- Succinate <=> Succinyl-CoA. ATP + Succinate + CoA <=> ADP + Orthophosphate + Succinyl-CoA (R00405, EC 6.2.1.5). Catalysed by succinyl-CoA synthetase alpha subunit: TBHG_00936; succinyl-CoA synthetase beta subunit: TBHG_00935.

This pathway is Propanoate metabolism - Mycobacterium tuberculosis Haarlem.
KEGG pathway mtul00640
Class: Metabolism > Carbohydrate metabolism

Modules complete in this genome:
- Propanoyl-CoA metabolism, propanoyl-CoA => succinyl-CoA (M00741)
- Methylcitrate cycle (M00982)
